# Peptidoglycan biosynthesis - Acinetobacter sp. C26M
KEGG pathway accz00550
Organism: Acinetobacter sp. C26M
Projected from a reference pathway through KEGG orthologs, so not all of it need apply to this organism.
Only part of this genome's gene assignments is listed here.
Class: Metabolism > Glycan biosynthesis and metabolism

Reactions:
* UDP-N-acetylmuramoyl-L-alanyl-gamma-D-glutamyl-L-lysine + D-Alanyl-D-alanine => UDPMurNAc(oyl-L-Ala-D-gamma-Glu-L-Lys-D-Ala-D-Ala). ATP + UDP-N-acetylmuramoyl-L-alanyl-gamma-D-glutamyl-L-lysine + D-Alanyl-D-alanine <=> ADP + Orthophosphate + UDPMurNAc(oyl-L-Ala-D-gamma-Glu-L-Lys-D-Ala-D-Ala) (R04573, EC 6.3.2.10). Catalysed by UDP-N-acetylmuramoyl-tripeptide--D-alanyl-D-alanine ligase: murF (NDN11_01390).
* UDP-N-acetylmuramoyl-L-alanyl-gamma-D-glutamyl-meso-2,6-diaminopimelate + D-Alanyl-D-alanine => UDP-N-acetylmuramoyl-L-alanyl-D-glutamyl-6-carboxy-L-lysyl-D-alanyl-D-alanine. ATP + UDP-N-acetylmuramoyl-L-alanyl-gamma-D-glutamyl-meso-2,6-diaminopimelate + D-Alanyl-D-alanine <=> ADP + Orthophosphate + UDP-N-acetylmuramoyl-L-alanyl-D-glutamyl-6-carboxy-L-lysyl-D-alanyl-D-alanine (R04617, EC 6.3.2.10). Catalysed by UDP-N-acetylmuramoyl-tripeptide--D-alanyl-D-alanine ligase: murF.

Other genes on the map:
* mrcB (NDN11_07745): penicillin-binding protein 1B [K05365; EC 2.4.99.28, 3.4.16.4]
* rodA (NDN11_07380): peptidoglycan glycosyltransferase [K05837; EC 2.4.99.28]
